A KEGG organism pathway
Organism: Mesorhizobium sp. J8 (Prokaryotes > Bacteria > Alphaproteobacteria > Mesorhizobium)
Genes are placed on KEGG's reference pathway by orthology. The organism may not use every step.

[Genes]
MJ8_12890: aspartate\/glutamate racemase family protein [K01779; EC 5.1.1.13]
MJ8_17680: aspartate racemase [K01779; EC 5.1.1.13]

Name of this pathway: Nonribosomal peptide structures - Mesorhizobium sp. J8
KEGG pathway mesj01054
Class: Metabolism > Metabolism of terpenoids and polyketides
